A KEGG organism pathway
Organism: Campylobacter jejuni subsp. jejuni YH001 (Prokaryotes > Bacteria > Campylobacterota > Campylobacter)
The steps and any description are KEGG's general ones. This genome's genes are matched to them by orthology.

Genes:
- QZ67_01874: 16S ribosomal RNA [K01977]
- QZ67_01904: 16S ribosomal RNA [K01977]
- QZ67_01974: 16S ribosomal RNA [K01977]
- QZ67_01889: 23S ribosomal RNA [K01980]
- QZ67_01919: 23S ribosomal RNA [K01980]
- QZ67_01989: 23S ribosomal RNA [K01980]
- rrf (QZ67_01894): 5S ribosomal RNA [K01985]
- rrf (QZ67_01924): 5S ribosomal RNA [K01985]
- rrf (QZ67_01994): 5S ribosomal RNA [K01985]
- rpsA (QZ67_00958): 30S ribosomal protein S1 [K02945]
- rpsB (QZ67_01257): 30S ribosomal protein S2 [K02967]
- rpsC (QZ67_01837): 30S ribosomal protein S3 [K02982]
- rpsD (QZ67_01719): 30S ribosomal protein S4 [K02986]
- rpsE (QZ67_01826): 30S ribosomal protein S5 [K02988]
- rpsF (QZ67_01144): 30S ribosomal protein S6 [K02990]
- rpsG (QZ67_00502): 30S ribosomal protein S7 [K02992]
- rpsH (QZ67_01829): 30S ribosomal protein S8 [K02994]
- rpsI (QZ67_01609): 30S ribosomal protein S9 [K02996]
- rpsJ (QZ67_01844): 30S ribosomal protein S10 [K02946]
- rpsK (QZ67_01718): 30S ribosomal protein S11 [K02948]
- rpsL (QZ67_00501): 30S ribosomal protein S12 [K02950]
- rpsM (QZ67_01717): 30S ribosomal protein S13 [K02952]
- rpsN (QZ67_01830): type Z 30S ribosomal protein S14 [K02954]
- rpsO (QZ67_00947): 30S ribosomal protein S15 [K02956]
- rpsP (QZ67_00723): 30S ribosomal protein S16 [K02959]
- rpsQ (QZ67_01834): 30S ribosomal protein S17 [K02961]
- rpsR (QZ67_01146): 30S ribosomal protein S18 [K02963]
- rpsS (QZ67_01839): 30S ribosomal protein S19 [K02965]
- rpsT (QZ67_01736): 30S ribosomal protein S20 [K02968]
- rpsU (QZ67_00372): 30S ribosomal protein S21 [K02970]
- rplA (QZ67_00486): 50S ribosomal protein L1 [K02863]
- rplB (QZ67_01840): 50S ribosomal protein L2 [K02886]
- rplC (QZ67_01843): 50S ribosomal protein L3 [K02906]
- rplD (QZ67_01842): 50S ribosomal protein L4 [K02926]
- rplE (QZ67_01831): 50S ribosomal protein L5 [K02931]
- rplF (QZ67_01828): 50S ribosomal protein L6 [K02933]
- rplI (QZ67_00678): 50S ribosomal protein L9 [K02939]
- rplJ (QZ67_00487): 50S ribosomal protein L10 [K02864]
- rplK (QZ67_00485): 50S ribosomal protein L11 [K02867]
- rplL (QZ67_00488): 50S ribosomal protein L7/L12 [K02935]
- rplM (QZ67_01610): 50S ribosomal protein L13 [K02871]
- rplN (QZ67_01833): 50S ribosomal protein L14 [K02874]
- rplO (QZ67_01825): 50S ribosomal protein L15 [K02876]
- rplP (QZ67_01836): 50S ribosomal protein L16 [K02878]
- rplQ (QZ67_01721): 50S ribosomal protein L17 [K02879]
- rplR (QZ67_01827): 50S ribosomal protein L18 [K02881]
- rplS (QZ67_00727): 50S ribosomal protein L19 [K02884]
- rplT (QZ67_00169): 50S ribosomal protein L20 [K02887]
- rplU (QZ67_00099): 50S ribosomal protein L21 [K02888]
- rplV (QZ67_01838): 50S ribosomal protein L22 [K02890]
- rplW (QZ67_01841): 50S ribosomal protein L23 [K02892]
- rplX (QZ67_01832): 50S ribosomal protein L24 [K02895]
- rplY (QZ67_00311): 50S ribosomal protein L25/general stress protein Ctc [K02897]
- rpmA (QZ67_00100): 50S ribosomal protein L27 [K02899]
- rpmB (QZ67_00456): 50S ribosomal protein L28 [K02902]
- rpmC (QZ67_01835): 50S ribosomal protein L29 [K02904]
- rpmE (QZ67_00252): 50S ribosomal protein L31 [K02909]
- rpmF (QZ67_00331): 50S ribosomal protein L32 [K02911]
- rpmG (QZ67_00481): 50S ribosomal protein L33 [K02913]
- rpmH (QZ67_01039): 50S ribosomal protein L34 [K02914]
- rpmI (QZ67_00170): 50S ribosomal protein L35 [K02916]
- rpmJ (QZ67_02540): 50S ribosomal protein L36 [K02919]

The pathway described above: Ribosome - Campylobacter jejuni subsp. jejuni YH001
KEGG pathway cjy03010
Class: Genetic Information Processing > Translation
